One subsystem of SRR9220585.asm1 (Gibbons-Lab/2021_microbiome_course_data), a genome-scale metabolic model of an organism or community that the file does not name: 3 reactions and 4 genes.
The model file names no subsystems; reactions are grouped by the subsystem or pathway that their identifiers have in BiGG, VMH, KEGG or MetaCyc, so a group may be only a fragment of its pathway.

reaction | equation | compartment | EC | gene rule | PMID
BUTCT2 | Acetoacetate + Butanoyl-CoA => Acetoacetyl-CoA + Butyrate (n-C4:0) | cytosol | - | k141_1677_28 and k141_1677_29 | -
GCDH | Glutaryl-CoA mitochondria <=> Crotonoyl-CoA + CO2 + H+ | cytosol | - | k141_2037_6 | -
OGDE1 | 2 Oxoadipate + Lipoamide + H+ => S-Glutaryldihydrolipoamide + CO2 | cytosol | - | k141_981_60 | -

Genes: k141_1677_28, k141_1677_29, k141_2037_6, k141_981_60

Subsystem: Lysine degradation